Nicotinate and nicotinamide metabolism in an organism or community that the file does not name
Subsystem of Model Exported from COBRA Toolbox (Apolinario8/UC_projeto), a genome-scale metabolic model of an organism or community that the file does not name. It holds 5 reactions and 5 genes.
The model file names no subsystems; reactions are grouped by the subsystem or pathway that their identifiers have in BiGG, VMH, KEGG or MetaCyc, so a group may be only a fragment of its pathway.

- ATP + Deamino-NAD+ + L-Glutamine + H2O → AMP + L-Glutamate + 2 H+ + NAD+ + Diphosphate in the chloroplast. deamido-NAD+:L-glutamine amido-ligase (AMP-forming), chloroplast (EC 6.3.5.1), encoded by COBRAProtein474.
- NAD+ + NADPH ⇌ NADH + NADP+ in the mitochondrion. NADPH:NAD+ oxidoreductase (EC 1.6.1.1, 1.6.1.2, 1.6.1.3), encoded by COBRAProtein481.
- H2O + NAD+ → AMP + 3 H+ + NMN in the cytoplasm. NAD+ phosphohydrolase (EC 3.6.1.22, 3.6.1.9), encoded by COBRAProtein475.
- ATP + 2 H+ + NMN ⇌ NAD+ + Diphosphate in the cytoplasm. ATP:nicotinamide-nucleotide adenylyltransferase (EC 2.7.7.1, 2.7.7.18), encoded by COBRAProtein473.
- NMN + Diphosphate ⇌ Nicotinamide + 5-Phospho-alpha-D-ribose 1-diphosphate in the cytoplasm. nicotinamide phosphoribosyltransferase (EC 2.4.2.12), encoded by COBRAProtein477.

Genes: COBRAProtein473, COBRAProtein474, COBRAProtein477, COBRAProtein481, COBRAProtein475